Path2Models BMID000000141963: Carbon fixation pathways in prokaryotes
Organism: Aciduliprofundum boonei (strain DSM 19572 / T469)
25 reactions and 53 genes.
The model assigns no subsystems; reactions are grouped by the KEGG pathway of their KEGG reaction, so a group may be only a fragment of its pathway. Arrows are two-way because the pipeline did not curate directions.

reaction | equation | compartment | EC | gene rule | PMID
MNXR4958_i: Succinate:CoA ligase (ADP-forming) | ADP + phosphate + succinyl-CoA(5-) <=> CoA + succinate(2-) + ATP | intracellular | 6.2.1.4, 6.2.1.5 | sucC [Aboo_0986] or sucD [Aboo_0987] | -
MNXR55430_i: Succinate:(acceptor) oxidoreductase | H(+) + succinate(2-) + FAD <=> H(+) + FADH2 + fumarate(2-) | intracellular | 1.3.5.1, 1.3.99.1 | ABOO_RS04965 [Aboo_0982] | -
MNXR2338_i: (S)-malate hydro-lyase (fumarate-forming) | H2O + fumarate(2-) <=> (S)-malate | intracellular | 4.2.1.2 | ABOO_RS05005 [Aboo_0990] or ABOO_RS05010 [Aboo_0991] or MetaCyc_GJNL_1022_MONOMER or MetaCyc_GJNL_1023_MONOMER | -
MNXR14596_i: succinyl-CoA:malate CoA-transferase | succinyl-CoA(5-) + (S)-malate <=> (S)-malyl-CoA + succinate(2-) | intracellular | 2.8.3.- | sucC [Aboo_0986] or sucD [Aboo_0987] | -
MNXR3464_i: (S)-malate:NAD+ oxidoreductase | H(+) + NADH(2-) + oxaloacetate <=> NAD(+) + (S)-malate | intracellular | 1.1.1.299, 1.1.1.37, 1.1.1.38 | - | -
MNXR3644_i: 5-methyltetrahydrofolate:NAD+ oxidoreductase | H(+) + NADH(2-) + (6R)-5,10-methylenetetrahydrofolate <=> 5-methyltetrahydrofolate(2-) + NAD(+) | intracellular | 1.5.1.20 | - | -
MNXR341_i: Acetyl-CoA:acetyl-CoA C-acetyltransferase | CoA + acetoacetyl-CoA(4-) <=> 2 acetyl-CoA(4-) | intracellular | 2.3.1.16, 2.3.1.9 | ABOO_RS01710 [Aboo_0339] | -
MNXR56605_i: pyruvate:ferredoxin 2-oxidoreductase (CoA-acetylating) | H(+) + CO(2) + reduced ferredoxin + acetyl-CoA(4-) <=> CoA + oxidized ferredoxin + pyruvate | intracellular | 1.2.7.-, 1.2.7.1 | ABOO_RS01520 [Aboo_0298] or ABOO_RS01525 [Aboo_0299] or ABOO_RS01530 [Aboo_0300] or porB [Aboo_0301] or ABOO_RS07255 [Aboo_1437] or porA [Aboo_1438] or ABOO_RS08010 [Aboo_1439] or ABOO_RS08015 [Aboo_1440] or hypD [Aboo_0169] or ABOO_RS02500 [Aboo_0496] or MetaCyc_GJNL_63_MONOMER or MetaCyc_GJNL_309_MONOMER or MetaCyc_GJNL_1485_MONOMER or MetaCyc_GJNL_308_MONOMER or MetaCyc_GJNL_1486_MONOMER | -
MNXR3972_i: 2-oxoglutarate:ferredoxin oxidoreductase (decarboxylating) | 2 H(+) + CO(2) + 2 reduced ferredoxin + succinyl-CoA(5-) <=> CoA + 2 oxidized ferredoxin + 2-oxoglutarate | intracellular | 1.2.7.3 | ABOO_RS00310 [Aboo_0057] or ABOO_RS00315 [Aboo_0058] or ABOO_RS00320 [Aboo_0059] or ABOO_RS00325 [Aboo_0060] or ABOO_RS02500 [Aboo_0496] | -
MNXR31729_i: Isocitrate:NADP+ oxidoreductase (decarboxylating) | CO(2) + 2-oxoglutarate + NADPH <=> NADP(+) + isocitrate(3-) | intracellular | 1.1.1.42 | ABOO_RS07385 [Aboo_1463] | -
MNXR3642_i: 5,10-methylenetetrahydrofolate:NADP+ oxidoreductase | (6R)-5,10-methylenetetrahydrofolate + NADP(+) <=> (6R)-5,10-methenyltetrahydrofolate + NADPH | intracellular | 1.5.1.5 | ABOO_RS00535 [Aboo_0102] or MetaCyc_GJNL_105_MONOMER | -
MNXR3641_i: 5,10-Methenyltetrahydrofolate 5-hydrolase (decyclizing) | H2O + (6R)-5,10-methenyltetrahydrofolate <=> H(+) + 10-formyltetrahydrofolate(2-) | intracellular | 3.5.4.9, 6.3.4.3 | ABOO_RS00535 [Aboo_0102] or MetaCyc_GJNL_105_MONOMER | -
MNXR2319_i: Formate:tetrahydrofolate ligase (ADP-forming) | ATP + formate + (6S)-5,6,7,8-tetrahydrofolate <=> 10-formyltetrahydrofolate(2-) + ADP + phosphate | intracellular | 3.5.4.9, 6.3.4.3 | ABOO_RS03190 [Aboo_0636] or purN [Aboo_0482] or purH [Aboo_0850] or MetaCyc_GJNL_655_MONOMER | -
MNXR6148_i: formate:NADP+ oxidoreductase | formate + NADP(+) <=> CO(2) + NADPH | intracellular | 1.2.1.2, 1.2.1.43 | fdhF [Aboo_0808] or ABOO_RS04955 [Aboo_0980] or MetaCyc_GJNL_832_MONOMER | -
MNXR4381_i: phosphate:oxaloacetate carboxy-lyase (adding phosphate;phosphoenolpyruvate-forming) | H(+) + oxaloacetate + phosphate <=> CO(2) + H2O + phosphoenolpyruvate | intracellular | 4.1.1.31 | ABOO_RS04455 [Aboo_0887] | -
MNXR4389_i: ATP:pyruvate,phosphate phosphotransferase | pyruvate + ATP + phosphate <=> H(+) + diphosphate(3-) + AMP + phosphoenolpyruvate | intracellular | 2.7.9.1 | ppdK [Aboo_0356] or MetaCyc_GJNL_366_MONOMER | -
MNXR4414_i: ATP:pyruvate,water phosphotransferase | H2O + pyruvate + ATP <=> 2 H(+) + AMP + phosphoenolpyruvate + phosphate | intracellular | 2.7.9.2 | pyk [Aboo_0946] or MetaCyc_GJNL_366_MONOMER | -
MNXR453_i: Acetate:CoA ligase (AMP-forming) | diphosphate(3-) + AMP + acetyl-CoA(4-) <=> CoA + acetate + ATP | intracellular | 6.2.1.1 | ABOO_RS01625 [Aboo_0320] or MetaCyc_GJNL_328_MONOMER | -
MNXR390_i: ATP:acetate phosphotransferase | acetyl phosphate(2-) + ADP <=> acetate + ATP | intracellular | 2.7.2.1, 2.7.2.15 | - | -
MNXR4112_i: Pyruvate:carbon-dioxide ligase (ADP-forming) | pyruvate + ATP + bicarbonate <=> H(+) + oxaloacetate + ADP + phosphate | intracellular | 6.4.1.1 | ABOO_RS06220 [Aboo_1230] or ABOO_RS06885 [Aboo_1366] | -
MNXR389_i: acetyl-CoA:oxaloacetate C-acetyltransferase [(pro-S)-carboxymethyl-forming, ADP-phosphorylating] | CoA + citrate + ATP <=> acetyl-CoA(4-) + oxaloacetate + ADP + phosphate | intracellular | 2.3.3.8, 4.1.3.6 | ABOO_RS07405 [Aboo_1467] or ABOO_RS04880 [Aboo_0968] or ABOO_RS04885 [Aboo_0969] or citF [Aboo_0970] | -
MNXR4502_i: acetyl-CoA:phosphate acetyltransferase | CoA + acetyl phosphate(2-) <=> acetyl-CoA(4-) + phosphate | intracellular | 2.3.1.8 | - | -
MNXR3604_i: (R)-Methylmalonyl-CoA CoA-carbonylmutase | succinyl-CoA(5-) <=> (R)-methylmalonyl-CoA(5-) | intracellular | 5.4.99.2 | ABOO_RS06850 [Aboo_1359] or ABOO_RS06865 [Aboo_1362] | -
MNXR3601_i: Methylmalonyl-CoA epimerase | (R)-methylmalonyl-CoA(5-) <=> (S)-methylmalonyl-CoA(5-) | intracellular | 5.1.99.1 | mce [Aboo_1361] | -
MNXR443_i: citrate hydro-lyase (cis-aconitate-forming) | H2O + cis-aconitate(3-) <=> citrate | intracellular | 4.2.1.3, 4.2.1.4 | MetaCyc_GJNL_1512_MONOMER | -